One subsystem of AGORA2 Escherichia coli O104 H4 str 11 4632 C3, a genome-scale metabolic model of Escherichia coli O104 H4 str 11 4632 C3, version 2.01: 1159 reactions (part 4 of 5).

693. Glucuronate transport in via proton symport Ketoprofen Glucuronide, periplasmatic
   H+ [periplasm] + Ketoprofen Glucuronide [periplasm] => H+ [cytosol] + Ketoprofen Glucuronide [cytosol]

694. beta-glucuronidase reaction product export Ketoprofen (2-(3-Benzoylphenyl)Propionic Acid), periplasmatic
   Ketoprofen (2-(3-Benzoylphenyl)Propionic Acid) [cytosol] => Ketoprofen (2-(3-Benzoylphenyl)Propionic Acid) [periplasm]

695. Ketoprofen (2-(3-Benzoylphenyl)Propionic Acid) diffusion extracellular to periplasm
   Ketoprofen (2-(3-Benzoylphenyl)Propionic Acid) [extracellular space] <=> Ketoprofen (2-(3-Benzoylphenyl)Propionic Acid) [periplasm]

696. potassium diffusion extracellular to periplasm
   potassium [extracellular space] <=> potassium [periplasm]

697. potassium transport via uniport reversible (facilitated diffusion), periplasmatic
   potassium [periplasm] <=> potassium [cytosol]

698. potassium proton antiporter irreversible, periplasmatic
   H+ [periplasm] + potassium [cytosol] => H+ [cytosol] + potassium [periplasm]

699. Lactulose diffusion extracellular to periplasm
   Lactulose [extracellular space] <=> Lactulose [periplasm]

700. Lactulose transport via proton symport, periplasmatic
   H+ [periplasm] + Lactulose [periplasm] <=> H+ [cytosol] + Lactulose [cytosol]

701. D-lactate diffusion extracellular to periplasm
   D-lactate [extracellular space] <=> D-lactate [periplasm]

702. D-Lactate Transport via Proton Symport, periplasmatic
   H+ [periplasm] + D-lactate [periplasm] <=> H+ [cytosol] + D-lactate [cytosol]

703. L-lactate diffusion extracellular to periplasm
   L-lactate [extracellular space] <=> L-lactate [periplasm]

704. L-Lactate Reversible Transport via Proton Symport, periplasmatic
   H+ [periplasm] + L-lactate [periplasm] <=> H+ [cytosol] + L-lactate [cytosol]

705. Lactose diffusion extracellular to periplasm
   Lactose [extracellular space] <=> Lactose [periplasm]

706. lactose transport via ABC system (import), periplasmatic
   ATP [cytosol] + H2O [cytosol] + Lactose [periplasm] => ADP [cytosol] + H+ [cytosol] + Lactose [cytosol] + phosphate [cytosol]

707. Lactose transport via proton symport, periplasmatic
   H+ [periplasm] + Lactose [periplasm] <=> H+ [cytosol] + Lactose [cytosol]

708. L-cysteate(1-) diffusion extracellular to periplasm
   L-cysteate(1-) [extracellular space] <=> L-cysteate(1-) [periplasm]

709. L-cysteate transport via ABC system, periplasmatic
   L-cysteate(1-) [periplasm] + ATP [cytosol] + H2O [cytosol] => L-cysteate(1-) [cytosol] + ADP [cytosol] + H+ [cytosol] + phosphate [cytosol]

710. L-leucine diffusion extracellular to periplasm
   L-leucine [extracellular space] <=> L-leucine [periplasm]

711. L-leucine transport via ABC system, periplasmatic
   ATP [cytosol] + H2O [cytosol] + L-leucine [periplasm] => ADP [cytosol] + H+ [cytosol] + L-leucine [cytosol] + phosphate [cytosol]

712. L-leucine reversible transport via proton symport, periplasmatic
   H+ [periplasm] + L-leucine [periplasm] <=> H+ [cytosol] + L-leucine [cytosol]

713. Transport of L-Leucine via Sodium Symport, periplasmatic
   L-leucine [periplasm] + Sodium [periplasm] => L-leucine [cytosol] + Sodium [cytosol]

714. beta-glucuronidase reaction product export Losartan-E3174/ losartan-M6, periplasmatic
   Losartan-E3174/ losartan-M6 [cytosol] => Losartan-E3174/ losartan-M6 [periplasm]

715. Losartan-E3174/ losartan-M6 diffusion extracellular to periplasm
   Losartan-E3174/ losartan-M6 [extracellular space] <=> Losartan-E3174/ losartan-M6 [periplasm]

716. Losartan-N1-glucuronide diffusion extracellular to periplasm
   Losartan-N1-glucuronide [extracellular space] <=> Losartan-N1-glucuronide [periplasm]

717. Glucuronate transport in via proton symport Losartan-N1-glucuronide, periplasmatic
   H+ [periplasm] + Losartan-N1-glucuronide [periplasm] => H+ [cytosol] + Losartan-N1-glucuronide [cytosol]

718. Losartan-M4 (glucuronide derivative) diffusion extracellular to periplasm
   Losartan-M4 (glucuronide derivative) [extracellular space] <=> Losartan-M4 (glucuronide derivative) [periplasm]

719. Glucuronate transport in via proton symport Losartan-M4 (glucuronide derivative), periplasmatic
   H+ [periplasm] + Losartan-M4 (glucuronide derivative) [periplasm] => H+ [cytosol] + Losartan-M4 (glucuronide derivative) [cytosol]

720. Losartan-N2-glucuronide / Losartan-M7 diffusion extracellular to periplasm
   Losartan-N2-glucuronide / Losartan-M7 [extracellular space] <=> Losartan-N2-glucuronide / Losartan-M7 [periplasm]

721. Glucuronate transport in via proton symport Losartan-N2-glucuronide / Losartan-M7, periplasmatic
   H+ [periplasm] + Losartan-N2-glucuronide / Losartan-M7 [periplasm] => H+ [cytosol] + Losartan-N2-glucuronide / Losartan-M7 [cytosol]

722. beta-glucuronidase reaction product export Losartan, periplasmatic
   Losartan [cytosol] => Losartan [periplasm]

723. Losartan diffusion extracellular to periplasm
   Losartan [extracellular space] <=> Losartan [periplasm]

724. Glycodeoxycholic Acid diffusion extracellular to periplasm
   Glycodeoxycholic Acid [extracellular space] <=> Glycodeoxycholic Acid [periplasm]

725. Maltohexaose diffusion extracellular to periplasm
   Maltohexaose [extracellular space] <=> Maltohexaose [periplasm]

726. maltohexaose transport via ABC system, periplasmatic
   ATP [cytosol] + H2O [cytosol] + Maltohexaose [periplasm] => ADP [cytosol] + H+ [cytosol] + Maltohexaose [cytosol] + phosphate [cytosol]

727. maltotriose diffusion extracellular to periplasm
   maltotriose [extracellular space] <=> maltotriose [periplasm]

728. Maltotriose transport via ABC system, periplasmatic, EC 3.6.3
   ATP [cytosol] + H2O [cytosol] + maltotriose [periplasm] => ADP [cytosol] + H+ [cytosol] + maltotriose [cytosol] + phosphate [cytosol]

729. Maltose diffusion extracellular to periplasm
   Maltose [extracellular space] <=> Maltose [periplasm]

730. maltose transport via ABC system, periplasmatic, EC 3.6.3.19
   ATP [cytosol] + H2O [cytosol] + Maltose [periplasm] => ADP [cytosol] + H+ [cytosol] + Maltose [cytosol] + phosphate [cytosol]

731. maltose transport via PEP:Pyr PTS, periplasmatic
   Maltose [periplasm] + Phosphoenolpyruvate [cytosol] => Maltose 6-phosphate [cytosol] + Pyruvate [cytosol]

732. (S)-malate(2-) diffusion extracellular to periplasm
   L-malate [extracellular space] <=> L-malate [periplasm]

733. Malate transport via proton symport (2 H), periplasmatic
   2 H+ [periplasm] + L-malate [periplasm] => 2 H+ [cytosol] + L-malate [cytosol]

734. L-malate reversible transport via proton symport, periplasmatic
   H+ [periplasm] + L-malate [periplasm] <=> H+ [cytosol] + L-malate [cytosol]

735. D-Mannose 6-phosphate diffusion extracellular to periplasm
   D-Mannose 6-phosphate [extracellular space] <=> D-Mannose 6-phosphate [periplasm]

736. Mannose-6-phosphate transport via phosphate antiport, periplasmatic
   D-Mannose 6-phosphate [periplasm] + 2 phosphate [cytosol] => D-Mannose 6-phosphate [cytosol] + 2 phosphate [periplasm]

737. mannotriose (beta-1,4) diffusion extracellular to periplasm
   mannotriose (beta-1,4) [extracellular space] <=> mannotriose (beta-1,4) [periplasm]

738. mannotriose transport via ABC transporter, periplasmatic
   ATP [cytosol] + H2O [cytosol] + mannotriose (beta-1,4) [periplasm] => ADP [cytosol] + H+ [cytosol] + mannotriose (beta-1,4) [cytosol] + phosphate [cytosol]

739. D-Mannose diffusion extracellular to periplasm
   D-Mannose [extracellular space] <=> D-Mannose [periplasm]

740. mannose transport via ABC transporter, periplasmatic
   ATP [cytosol] + H2O [cytosol] + D-Mannose [periplasm] => ADP [cytosol] + H+ [cytosol] + D-Mannose [cytosol] + phosphate [cytosol]

741. D-mannose transport via PEP:Pyr PTS, periplasmatic
   D-Mannose [periplasm] + Phosphoenolpyruvate [cytosol] => D-Mannose 6-phosphate [cytosol] + Pyruvate [cytosol]

742. Midazolam-Glucuronide diffusion extracellular to periplasm
   Midazolam-Glucuronide [extracellular space] <=> Midazolam-Glucuronide [periplasm]

743. Glucuronate transport in via proton symport Midazolam-glucuronide, periplasmatic
   H+ [periplasm] + Midazolam-Glucuronide [periplasm] => H+ [cytosol] + Midazolam-Glucuronide [cytosol]

744. Midazolam Glucuronide diffusion extracellular to periplasm
   Midazolam Glucuronide [extracellular space] <=> Midazolam Glucuronide [periplasm]

745. Glucuronate transport in via proton symport Midazolam Glucuronide, periplasmatic
   H+ [periplasm] + Midazolam Glucuronide [periplasm] => H+ [cytosol] + Midazolam Glucuronide [cytosol]

746. beta-glucuronidase reaction product export Midazolam, periplasmatic
   Midazolam [cytosol] => Midazolam [periplasm]

747. Midazolam diffusion extracellular to periplasm
   Midazolam [extracellular space] <=> Midazolam [periplasm]

748. Melibiose diffusion extracellular to periplasm
   Melibiose [extracellular space] <=> Melibiose [periplasm]

749. Melibiose transport in via symport, reversible, periplasmatic
   H+ [periplasm] + Melibiose [periplasm] <=> H+ [cytosol] + Melibiose [cytosol]

750. methanol diffusion extracellular to periplasm
   methanol [extracellular space] <=> methanol [periplasm]

751. Methanol Diffusion, periplasmatic
   methanol [periplasm] <=> methanol [cytosol]

752. L-methionyl-L-alanine diffusion extracellular to periplasm
   L-methionyl-L-alanine [extracellular space] <=> L-methionyl-L-alanine [periplasm]

753. L-methionyl-L-alanine transport via ABC system, periplasmatic
   ATP [cytosol] + H2O [cytosol] + L-methionyl-L-alanine [periplasm] => ADP [cytosol] + H+ [cytosol] + L-methionyl-L-alanine [cytosol] + phosphate [cytosol]

754. L-methionine-R-sulfoxide diffusion extracellular to periplasm
   L-methionine-R-sulfoxide [extracellular space] <=> L-methionine-R-sulfoxide [periplasm]

755. L-methionine R-oxide transport via ABC system, periplasmatic
   ATP [cytosol] + H2O [cytosol] + L-methionine-R-sulfoxide [periplasm] => ADP [cytosol] + H+ [cytosol] + L-methionine-R-sulfoxide [cytosol] + phosphate [cytosol]

756. L-Methionine Sulfoxide diffusion extracellular to periplasm
   L-Methionine Sulfoxide [extracellular space] <=> L-Methionine Sulfoxide [periplasm]

757. L-methionine S-oxide transport via ABC system, periplasmatic
   ATP [cytosol] + H2O [cytosol] + L-Methionine Sulfoxide [periplasm] => ADP [cytosol] + H+ [cytosol] + L-Methionine Sulfoxide [cytosol] + phosphate [cytosol]

758. D-Methionine diffusion extracellular to periplasm
   D-Methionine [extracellular space] <=> D-Methionine [periplasm]

759. D-methionine transport via ABC system, periplasmatic
   ATP [cytosol] + H2O [cytosol] + D-Methionine [periplasm] => ADP [cytosol] + H+ [cytosol] + D-Methionine [cytosol] + phosphate [cytosol]

760. L-methionine diffusion extracellular to periplasm
   L-methionine [extracellular space] <=> L-methionine [periplasm]

761. magnesium diffusion extracellular to periplasm
   magnesium [extracellular space] <=> magnesium [periplasm]

762. magnesium transport via ABC system, periplasmatic
   ATP [cytosol] + H2O [cytosol] + magnesium [periplasm] => ADP [cytosol] + H+ [cytosol] + magnesium [cytosol] + phosphate [cytosol]

763. magnesium transport in/out via permease (no H+), periplasmatic
   magnesium [cytosol] <=> magnesium [periplasm]

764. Misonidazole Glucuronide diffusion extracellular to periplasm
   Misonidazole Glucuronide [extracellular space] <=> Misonidazole Glucuronide [periplasm]

765. Glucuronate transport in via proton symport Misonidazole Glucuronide, periplasmatic
   H+ [periplasm] + Misonidazole Glucuronide [periplasm] => H+ [cytosol] + Misonidazole Glucuronide [cytosol]

766. beta-glucuronidase reaction product export Misonidazole, periplasmatic
   Misonidazole [cytosol] => Misonidazole [periplasm]

767. Misonidazole diffusion extracellular to periplasm
   Misonidazole [extracellular space] <=> Misonidazole [periplasm]

768. Menaquinone Secretion/ Uptake (Menaquinone 8), periplasmatic
   Menaquinone 8 [cytosol] <=> Menaquinone 8 [periplasm]

769. Menaquinone 8 diffusion extracellular to periplasm
   Menaquinone 8 [extracellular space] <=> Menaquinone 8 [periplasm]

770. Mn2+ diffusion extracellular to periplasm
   Mn2+ [extracellular space] <=> Mn2+ [periplasm]

771. manganese transport in via proton symport, periplasmatic
   H+ [periplasm] + Mn2+ [periplasm] => H+ [cytosol] + Mn2+ [cytosol]

772. D-Mannitol diffusion extracellular to periplasm
   D-Mannitol [extracellular space] <=> D-Mannitol [periplasm]

773. mannitol transport via PEP:Pyr PTS, periplasmatic
   D-Mannitol [periplasm] + Phosphoenolpyruvate [cytosol] => D-Mannitol 1-phosphate [cytosol] + Pyruvate [cytosol]

774. 3-(n-Morpholino)Propanesulfonic Acid diffusion extracellular to periplasm
   3-(n-Morpholino)Propanesulfonic Acid [extracellular space] <=> 3-(n-Morpholino)Propanesulfonic Acid [periplasm]

775. MOPS transport via ABC system, periplasmatic
   ATP [cytosol] + H2O [cytosol] + 3-(n-Morpholino)Propanesulfonic Acid [periplasm] => ADP [cytosol] + H+ [cytosol] + 3-(n-Morpholino)Propanesulfonic Acid [cytosol] + phosphate [cytosol]

776. Menaquinone 7 secretion, periplasmatic
   Menaquinone 7 [cytosol] => Menaquinone 7 [periplasm]

777. Menaquinone 7 diffusion extracellular to periplasm
   Menaquinone 7 [extracellular space] <=> Menaquinone 7 [periplasm]

778. Morphine 3-Glucuronide diffusion extracellular to periplasm
   Morphine 3-Glucuronide [extracellular space] <=> Morphine 3-Glucuronide [periplasm]

779. Glucuronate transport in via proton symport Morphine 3-Glucuronide, periplasmatic
   H+ [periplasm] + Morphine 3-Glucuronide [periplasm] => H+ [cytosol] + Morphine 3-Glucuronide [cytosol]

780. Morphine 6-Glucuronide diffusion extracellular to periplasm
   Morphine 6-Glucuronide [extracellular space] <=> Morphine 6-Glucuronide [periplasm]

781. Glucuronate transport in via proton symport Morphine 6-Glucuronide, periplasmatic
   H+ [periplasm] + Morphine 6-Glucuronide [periplasm] => H+ [cytosol] + Morphine 6-Glucuronide [cytosol]

782. beta-glucuronidase reaction product export Morphine, periplasmatic
   Morphine [cytosol] => Morphine [periplasm]

783. Morphine diffusion extracellular to periplasm
   Morphine [extracellular space] <=> Morphine [periplasm]

784. methanesulfonate diffusion extracellular to periplasm
   methanesulfonate [extracellular space] <=> methanesulfonate [periplasm]

785. methanesulfonate transport via ABC system (periplasm), periplasmatic
   ATP [cytosol] + H2O [cytosol] + methanesulfonate [periplasm] => ADP [cytosol] + H+ [cytosol] + methanesulfonate [cytosol] + phosphate [cytosol]

786. Transport of Thf, Extracellular , periplasmatic
   5-Methyltetrahydrofolate [cytosol] => 5-Methyltetrahydrofolate [periplasm]

787. Metronidazole Beta-D-Glucuronide diffusion extracellular to periplasm
   Metronidazole Beta-D-Glucuronide [extracellular space] <=> Metronidazole Beta-D-Glucuronide [periplasm]

788. Glucuronate transport in via proton symport Metronidazole Beta-D-Glucuronide, periplasmatic
   H+ [periplasm] + Metronidazole Beta-D-Glucuronide [periplasm] => H+ [cytosol] + Metronidazole Beta-D-Glucuronide [cytosol]

789. beta-glucuronidase reaction product export Metronidazole, periplasmatic
   Metronidazole [cytosol] => Metronidazole [periplasm]

790. Metronidazole diffusion extracellular to periplasm
   Metronidazole [extracellular space] <=> Metronidazole [periplasm]

791. Sodium diffusion extracellular to periplasm
   Sodium [extracellular space] <=> Sodium [periplasm]

792. Nicotinic acid transport by proton symport reversible, periplasmatic
   H+ [cytosol] + Nicotinate [cytosol] <=> H+ [periplasm] + Nicotinate [periplasm]

793. Nicotinate diffusion extracellular to periplasm
   Nicotinate [extracellular space] <=> Nicotinate [periplasm]

794. Sodium Proton Antiporter (H:Na Is 1:1), periplasmatic
   H+ [periplasm] + Sodium [cytosol] <=> H+ [cytosol] + Sodium [periplasm]

795. Nicotinamide transport by proton symport reversible, periplasmatic
   H+ [cytosol] + Nicotinamide [cytosol] <=> H+ [periplasm] + Nicotinamide [periplasm]

796. Nicotinamide diffusion extracellular to periplasm
   Nicotinamide [extracellular space] <=> Nicotinamide [periplasm]

797. Nitrosochloramphenicol diffusion extracellular to periplasm
   Nitrosochloramphenicol [extracellular space] <=> Nitrosochloramphenicol [periplasm]

798. Transport of Ammonium ion, periplasmatic
   Ammonium [periplasm] <=> Ammonium [cytosol]

799. Ammonium diffusion extracellular to periplasm
   Ammonium [extracellular space] <=> Ammonium [periplasm]

800. NMN diffusion extracellular to periplasm
   NMN [extracellular space] <=> NMN [periplasm]

801. NMN permease, periplasmatic
   NMN [periplasm] => NMN [cytosol]

802. Nitrite diffusion extracellular to periplasm
   Nitrite [extracellular space] <=> Nitrite [periplasm]

803. nitrite transport in via proton symport, irreversible, periplasmatic
   H+ [periplasm] + Nitrite [periplasm] => H+ [cytosol] + Nitrite [cytosol]

804. nitrate transport in via nitrite antiport, periplasmatic
   Nitrite [cytosol] + Nitrate [periplasm] => Nitrite [periplasm] + Nitrate [cytosol]

805. Nitrate diffusion extracellular to periplasm
   Nitrate [extracellular space] <=> Nitrate [periplasm]

806. nitrate transport via ABC system, periplasmatic, EC 3.6.3.26
   ATP [cytosol] + H2O [cytosol] + Nitrate [periplasm] => ADP [cytosol] + H+ [cytosol] + Nitrate [cytosol] + phosphate [cytosol]

807. nitrate transport in via proton symport, periplasmatic
   H+ [periplasm] + Nitrate [periplasm] => H+ [cytosol] + Nitrate [cytosol]

808. Nisoldipine (M5) Glucuronide diffusion extracellular to periplasm
   Nisoldipine (M5) Glucuronide [extracellular space] <=> Nisoldipine (M5) Glucuronide [periplasm]

809. Glucuronate transport in via proton symport Nisoldipine (M5) Glucuronide, periplasmatic
   H+ [periplasm] + Nisoldipine (M5) Glucuronide [periplasm] => H+ [cytosol] + Nisoldipine (M5) Glucuronide [cytosol]

810. beta-glucuronidase reaction product export Nisoldipine (M5), periplasmatic
   Nisoldipine (M5) [cytosol] => Nisoldipine (M5) [periplasm]

811. Nisoldipine (M5) diffusion extracellular to periplasm
   Nisoldipine (M5) [extracellular space] <=> Nisoldipine (M5) [periplasm]

812. Norverapamil Glucuronide diffusion extracellular to periplasm
   Norverapamil Glucuronide [extracellular space] <=> Norverapamil Glucuronide [periplasm]

813. Glucuronate transport in via proton symport Norverapamil Glucuronide, periplasmatic
   H+ [periplasm] + Norverapamil Glucuronide [periplasm] => H+ [cytosol] + Norverapamil Glucuronide [cytosol]

814. Norverapamil diffusion extracellular to periplasm
   Norverapamil [extracellular space] <=> Norverapamil [periplasm]

815. Nitrazepam, Benzalin, Neozepam diffusion extracellular to periplasm
   Nitrazepam, Benzalin, Neozepam [extracellular space] <=> Nitrazepam, Benzalin, Neozepam [periplasm]

816. N-Hydroxylated Phenacetin Glucuronide diffusion extracellular to periplasm
   N-Hydroxylated Phenacetin Glucuronide [extracellular space] <=> N-Hydroxylated Phenacetin Glucuronide [periplasm]

817. Glucuronate transport in via proton symport N-Hydroxylated Phenacetin Glucuronide, periplasmatic
   N-Hydroxylated Phenacetin Glucuronide [periplasm] + H+ [periplasm] => N-Hydroxylated Phenacetin Glucuronide [cytosol] + H+ [cytosol]

818. beta-glucuronidase reaction product export N-Hydroxylated Phenacetin, periplasmatic
   N-Hydroxylated Phenacetin [cytosol] => N-Hydroxylated Phenacetin [periplasm]

819. N-Hydroxylated Phenacetin diffusion extracellular to periplasm
   N-Hydroxylated Phenacetin [extracellular space] <=> N-Hydroxylated Phenacetin [periplasm]

820. O2 transport in via diffusion, periplasmatic
   O2 [periplasm] => O2 [cytosol]

821. O2 diffusion extracellular to periplasm
   O2 [extracellular space] <=> O2 [periplasm]

822. octadecanoate (n-C18:0) diffusion extracellular to periplasm
   octadecanoate (n-C18:0) [extracellular space] <=> octadecanoate (n-C18:0) [periplasm]

823. Octadecanoate transport via proton symport, periplasmatic
   H+ [periplasm] + octadecanoate (n-C18:0) [periplasm] => H+ [cytosol] + octadecanoate (n-C18:0) [cytosol]

824. O-Desmethylepigalantamine Glucuronide diffusion extracellular to periplasm
   O-Desmethylepigalantamine Glucuronide [extracellular space] <=> O-Desmethylepigalantamine Glucuronide [periplasm]

825. Glucuronate transport in via proton symport O-Desmethylepigalantamine Glucuronide, periplasmatic
   H+ [periplasm] + O-Desmethylepigalantamine Glucuronide [periplasm] => H+ [cytosol] + O-Desmethylepigalantamine Glucuronide [cytosol]

826. beta-glucuronidase reaction product export O-Desmethylepigalantamine, periplasmatic
   O-Desmethylepigalantamine [cytosol] => O-Desmethylepigalantamine [periplasm]

827. O-Desmethylepigalantamine diffusion extracellular to periplasm
   O-Desmethylepigalantamine [extracellular space] <=> O-Desmethylepigalantamine [periplasm]

828. O-Desmethylgalantamine Glucuronide diffusion extracellular to periplasm
   O-Desmethylgalantamine Glucuronide [extracellular space] <=> O-Desmethylgalantamine Glucuronide [periplasm]

829. Glucuronate transport in via proton symport O-Desmethylgalantamine Glucuronide, periplasmatic
   H+ [periplasm] + O-Desmethylgalantamine Glucuronide [periplasm] => H+ [cytosol] + O-Desmethylgalantamine Glucuronide [cytosol]

830. beta-glucuronidase reaction product export O-Desmethylgalantamine, periplasmatic
   O-Desmethylgalantamine [cytosol] => O-Desmethylgalantamine [periplasm]

831. O-Desmethylgalantamine diffusion extracellular to periplasm
   O-Desmethylgalantamine [extracellular space] <=> O-Desmethylgalantamine [periplasm]

832. Etravarine Monohydroxylated Glucuronide (M7) diffusion extracellular to periplasm
   Etravarine Monohydroxylated Glucuronide (M7) [extracellular space] <=> Etravarine Monohydroxylated Glucuronide (M7) [periplasm]

833. Glucuronate transport in via proton symport Etravarine Monohydroxylated Glucuronide (M7), periplasmatic
   H+ [periplasm] + Etravarine Monohydroxylated Glucuronide (M7) [periplasm] => H+ [cytosol] + Etravarine Monohydroxylated Glucuronide (M7) [cytosol]

834. beta-glucuronidase reaction product export Etravarine Monohydroxylated (M1  M2  M3), periplasmatic
   Etravarine Monohydroxylated (M1, M2, M3) [cytosol] => Etravarine Monohydroxylated (M1, M2, M3) [periplasm]

835. Etravarine Monohydroxylated (M1, M2, M3) diffusion extracellular to periplasm
   Etravarine Monohydroxylated (M1, M2, M3) [extracellular space] <=> Etravarine Monohydroxylated (M1, M2, M3) [periplasm]

836. Phenobarbital O-Glucuronide diffusion extracellular to periplasm
   Phenobarbital O-Glucuronide [extracellular space] <=> Phenobarbital O-Glucuronide [periplasm]

837. Glucuronate transport in via proton symport Phenobarbital O-Glucuronide, periplasmatic
   H+ [periplasm] + Phenobarbital O-Glucuronide [periplasm] => H+ [cytosol] + Phenobarbital O-Glucuronide [cytosol]

838. beta-glucuronidase reaction product export P-Hydroxyphenobarbital, periplasmatic
   P-Hydroxyphenobarbital [cytosol] => P-Hydroxyphenobarbital [periplasm]

839. P-Hydroxyphenobarbital diffusion extracellular to periplasm
   P-Hydroxyphenobarbital [extracellular space] <=> P-Hydroxyphenobarbital [periplasm]

840. Oxalate secretion by diffusion, periplasmatic
   oxalate(2-) [cytosol] => oxalate(2-) [periplasm]

841. oxalate(2-) diffusion extracellular to periplasm
   oxalate(2-) [extracellular space] <=> oxalate(2-) [periplasm]

842. phenylacetate diffusion extracellular to periplasm
   phenylacetate [extracellular space] <=> phenylacetate [periplasm]

843. phenylacetate transport in via proton symporter, periplasmatic
   H+ [periplasm] + phenylacetate [periplasm] <=> H+ [cytosol] + phenylacetate [cytosol]

844. Lead diffusion extracellular to periplasm
   Lead [extracellular space] <=> Lead [periplasm]

845. Lead (Pb+2) ABC transporter, periplasmatic
   ATP [cytosol] + H2O [cytosol] + Lead [cytosol] => ADP [cytosol] + H+ [cytosol] + Lead [periplasm] + phosphate [cytosol]

846. p-Cresol diffusion extracellular to periplasm
   p-Cresol [extracellular space] <=> p-Cresol [periplasm]

847. p-cresol transport via proton symport, periplasmatic
   H+ [periplasm] + p-Cresol [periplasm] <=> H+ [cytosol] + p-Cresol [cytosol]

848. Protoheme diffusion extracellular to periplasm
   Protoheme [extracellular space] <=> Protoheme [periplasm]

849. Heme transport via ABC system, periplasmatic
   ATP [cytosol] + H2O [cytosol] + Protoheme [periplasm] => ADP [cytosol] + H+ [cytosol] + Protoheme [cytosol] + phosphate [cytosol]

850. L-phenylalanine diffusion extracellular to periplasm
   L-phenylalanine [extracellular space] <=> L-phenylalanine [periplasm]

851. L-phenylalanine transport via proton symport, periplasmatic
   H+ [periplasm] + L-phenylalanine [periplasm] => H+ [cytosol] + L-phenylalanine [cytosol]

852. Transport of L-Phenylalanine  via Diffusion, periplasmatic
   L-phenylalanine [periplasm] <=> L-phenylalanine [cytosol]

853. 3-(3-Hydroxyphenyl)Propionate Glucuronide diffusion extracellular to periplasm
   3-(3-Hydroxyphenyl)Propionate Glucuronide [extracellular space] <=> 3-(3-Hydroxyphenyl)Propionate Glucuronide [periplasm]

854. Glucuronate transport in via proton symport 3-(3-Hydroxyphenyl)Propionate Glucuronide, periplasmatic
   H+ [periplasm] + 3-(3-Hydroxyphenyl)Propionate Glucuronide [periplasm] => H+ [cytosol] + 3-(3-Hydroxyphenyl)Propionate Glucuronide [cytosol]

855. beta-glucuronidase reaction product export 3-(3-hydroxyphenyl)propionate, periplasmatic
   p-hydroxyphenylpropionic acid [cytosol] => p-hydroxyphenylpropionic acid [periplasm]

856. p-hydroxyphenylpropionic acid diffusion extracellular to periplasm
   p-hydroxyphenylpropionic acid [extracellular space] <=> p-hydroxyphenylpropionic acid [periplasm]

857. Phenacetin Glucuronide diffusion extracellular to periplasm
   Phenacetin Glucuronide [extracellular space] <=> Phenacetin Glucuronide [periplasm]

858. Glucuronate transport in via proton symport Phenacetin Glucuronide, periplasmatic
   H+ [periplasm] + Phenacetin Glucuronide [periplasm] => H+ [cytosol] + Phenacetin Glucuronide [cytosol]

859. Pimelate diffusion extracellular to periplasm
   Pimelate [extracellular space] <=> Pimelate [periplasm]

860. pimelate transport via diffusion, reversible, periplasmatic
   Pimelate [periplasm] <=> Pimelate [cytosol]

861. phosphate transport via ABC system, periplasmatic
   ATP [cytosol] + H2O [cytosol] + phosphate [periplasm] => ADP [cytosol] + H+ [cytosol] + 2 phosphate [cytosol]

862. PIt6b irreversible, periplasmatic
   H+ [periplasm] + phosphate [periplasm] => H+ [cytosol] + phosphate [cytosol]

863. PIt7ir, periplasmatic
   3 Sodium [periplasm] + phosphate [periplasm] => 3 Sodium [cytosol] + phosphate [cytosol]

864. hydrogenphosphate diffusion extracellular to periplasm
   phosphate [extracellular space] <=> phosphate [periplasm]

865. (R)-Pantothenate diffusion extracellular to periplasm
   (R)-Pantothenate [extracellular space] <=> (R)-Pantothenate [periplasm]

866. Pantothenate sodium symporter, periplasmatic
   Sodium [periplasm] + (R)-Pantothenate [periplasm] => Sodium [cytosol] + (R)-Pantothenate [cytosol]

867. Propionate transport via proton symport reversible, periplasmatic
   H+ [cytosol] + Propionate [cytosol] <=> H+ [periplasm] + Propionate [periplasm]

868. propionate diffusion extracellular to periplasm
   Propionate [extracellular space] <=> Propionate [periplasm]

869. Diphosphate exporter, periplasmatic
   Diphosphate [cytosol] => Diphosphate [periplasm]

870. Diphosphate diffusion extracellular to periplasm
   Diphosphate [extracellular space] <=> Diphosphate [periplasm]

871. Phenylpropanoate diffusion extracellular to periplasm
   Phenylpropanoate [extracellular space] <=> Phenylpropanoate [periplasm]

872. 3-phenylpropionate transport via proton symport, reversible, periplasmatic
   H+ [periplasm] + Phenylpropanoate [periplasm] <=> H+ [cytosol] + Phenylpropanoate [cytosol]

873. Probenecid Acyl Beta-D-Glucuronide diffusion extracellular to periplasm
   Probenecid Acyl Beta-D-Glucuronide [extracellular space] <=> Probenecid Acyl Beta-D-Glucuronide [periplasm]

874. Glucuronate transport in via proton symport Probenecid Acyl Beta-D-Glucuronide, periplasmatic
   H+ [periplasm] + Probenecid Acyl Beta-D-Glucuronide [periplasm] => H+ [cytosol] + Probenecid Acyl Beta-D-Glucuronide [cytosol]

875. beta-glucuronidase reaction product export Probenecid, periplasmatic
   Probenecid [cytosol] => Probenecid [periplasm]

876. Probenecid diffusion extracellular to periplasm
   Probenecid [extracellular space] <=> Probenecid [periplasm]

877. Prontosil Glucuronide diffusion extracellular to periplasm
   Prontosil Glucuronide [extracellular space] <=> Prontosil Glucuronide [periplasm]

878. Glucuronate transport in via proton symport Prontosil Glucuronide, periplasmatic
   H+ [periplasm] + Prontosil Glucuronide [periplasm] => H+ [cytosol] + Prontosil Glucuronide [cytosol]

879. beta-glucuronidase reaction product export Prontosil, periplasmatic
   Prontosil [cytosol] => Prontosil [periplasm]

880. Prontosil diffusion extracellular to periplasm
   Prontosil [extracellular space] <=> Prontosil [periplasm]

881. Propranolol Glucuronide diffusion extracellular to periplasm
   Propranolol Glucuronide [extracellular space] <=> Propranolol Glucuronide [periplasm]

882. Glucuronate transport in via proton symport Propranolol Glucuronide, periplasmatic
   H+ [periplasm] + Propranolol Glucuronide [periplasm] => H+ [cytosol] + Propranolol Glucuronide [cytosol]

883. beta-glucuronidase reaction product export Propranolol, periplasmatic
   Propranolol [cytosol] => Propranolol [periplasm]

884. Propranolol diffusion extracellular to periplasm
   Propranolol [extracellular space] <=> Propranolol [periplasm]

885. L-proline diffusion extracellular to periplasm
   L-proline [extracellular space] <=> L-proline [periplasm]

886. Transport of Proline via Pat4, periplasmatic
   L-proline [periplasm] <=> L-proline [cytosol]

887. L-proline transport via ABC system, periplasmatic
   ATP [cytosol] + H2O [cytosol] + L-proline [periplasm] => ADP [cytosol] + H+ [cytosol] + phosphate [cytosol] + L-proline [cytosol]

888. L proline transport in via proton symport, periplasmatic
   H+ [periplasm] + L-proline [periplasm] => H+ [cytosol] + L-proline [cytosol]

889. Na+/Proline-L Symporter, periplasmatic
   Sodium [periplasm] + L-proline [periplasm] => Sodium [cytosol] + L-proline [cytosol]

890. Paroxetine Mii Glucuronide diffusion extracellular to periplasm
   Paroxetine Mii Glucuronide [extracellular space] <=> Paroxetine Mii Glucuronide [periplasm]

891. Glucuronate transport in via proton symport Paroxetine Mii Glucuronide, periplasmatic
   H+ [periplasm] + Paroxetine Mii Glucuronide [periplasm] => H+ [cytosol] + Paroxetine Mii Glucuronide [cytosol]

892. beta-glucuronidase reaction product export Paroxetine Mii, periplasmatic
   Paroxetine Mii [cytosol] => Paroxetine Mii [periplasm]

893. Paroxetine Mii diffusion extracellular to periplasm
   Paroxetine Mii [extracellular space] <=> Paroxetine Mii [periplasm]

894. Paroxetine Mi Glucuronide diffusion extracellular to periplasm
   Paroxetine Mi Glucuronide [extracellular space] <=> Paroxetine Mi Glucuronide [periplasm]

895. Glucuronate transport in via proton symport Paroxetine Mi Glucuronide, periplasmatic
   H+ [periplasm] + Paroxetine Mi Glucuronide [periplasm] => H+ [cytosol] + Paroxetine Mi Glucuronide [cytosol]

896. beta-glucuronidase reaction product export Paroxetine Mi, periplasmatic
   Paroxetine Mi [cytosol] => Paroxetine Mi [periplasm]

897. Paroxetine Mi diffusion extracellular to periplasm
   Paroxetine Mi [extracellular space] <=> Paroxetine Mi [periplasm]

898. pitavastatin-glucuronide diffusion extracellular to periplasm
   pitavastatin-glucuronide [extracellular space] <=> pitavastatin-glucuronide [periplasm]

899. Glucuronate transport in via proton symport pitavastatin-glucuronide, periplasmatic
   H+ [periplasm] + pitavastatin-glucuronide [periplasm] => H+ [cytosol] + pitavastatin-glucuronide [cytosol]

900. beta-glucuronidase reaction product export pitavastatin, periplasmatic
   pitavastatin [cytosol] => pitavastatin [periplasm]

901. pitavastatin diffusion extracellular to periplasm
   pitavastatin [extracellular space] <=> pitavastatin [periplasm]

902. pravastatin glucuronide diffusion extracellular to periplasm
   pravastatin glucuronide [extracellular space] <=> pravastatin glucuronide [periplasm]

903. Glucuronate transport in via proton symport pravastatin glucuronide, periplasmatic
   H+ [periplasm] + pravastatin glucuronide [periplasm] => H+ [cytosol] + pravastatin glucuronide [cytosol]

904. beta-glucuronidase reaction product export pravastatin, periplasmatic
   pravastatin [cytosol] => pravastatin [periplasm]

905. pravastatin diffusion extracellular to periplasm
   pravastatin [extracellular space] <=> pravastatin [periplasm]

906. Pyridoxamine diffusion extracellular to periplasm
   Pyridoxamine [extracellular space] <=> Pyridoxamine [periplasm]

907. Pyridoxamine transport via ECF transporter, periplasmatic
   ATP [cytosol] + H2O [cytosol] + Pyridoxamine [periplasm] => ADP [cytosol] + H+ [cytosol] + phosphate [cytosol] + Pyridoxamine [cytosol]

908. Pyridoxine diffusion extracellular to periplasm
   Pyridoxine [extracellular space] <=> Pyridoxine [periplasm]

909. Pyridoxine transport via ECF transporter, periplasmatic
   ATP [cytosol] + H2O [cytosol] + Pyridoxine [periplasm] => ADP [cytosol] + H+ [cytosol] + phosphate [cytosol] + Pyridoxine [cytosol]

910. Pyridoxal diffusion extracellular to periplasm
   Pyridoxal [extracellular space] <=> Pyridoxal [periplasm]

911. Pyridoxal transport via ECF transporter, periplasmatic
   ATP [cytosol] + H2O [cytosol] + Pyridoxal [periplasm] => ADP [cytosol] + H+ [cytosol] + phosphate [cytosol] + Pyridoxal [cytosol]

912. Lactam N-Glucuronide Of R406 diffusion extracellular to periplasm
   Lactam N-Glucuronide Of R406 [extracellular space] <=> Lactam N-Glucuronide Of R406 [periplasm]

913. Glucuronate transport in via proton symport Lactam N-Glucuronide Of R406, periplasmatic
   H+ [periplasm] + Lactam N-Glucuronide Of R406 [periplasm] => H+ [cytosol] + Lactam N-Glucuronide Of R406 [cytosol]

914. beta-glucuronidase reaction product export R406, periplasmatic
   R406 [cytosol] => R406 [periplasm]

915. R406 diffusion extracellular to periplasm
   R406 [extracellular space] <=> R406 [periplasm]

916. Glucuronide R529 diffusion extracellular to periplasm
   Glucuronide R529 [extracellular space] <=> Glucuronide R529 [periplasm]

917. Glucuronate transport in via proton symport Glucuronide R529, periplasmatic
   H+ [periplasm] + Glucuronide R529 [periplasm] => H+ [cytosol] + Glucuronide R529 [cytosol]

918. beta-glucuronidase reaction product export R529, periplasmatic
   R529 [cytosol] => R529 [periplasm]

919. R529 diffusion extracellular to periplasm
   R529 [extracellular space] <=> R529 [periplasm]

920. R788 (Fostamatinib) diffusion extracellular to periplasm
   R788 (Fostamatinib) [extracellular space] <=> R788 (Fostamatinib) [periplasm]

921. regorafenib-N-?î?Ö-glucuronide diffusion extracellular to periplasm
   regorafenib-N-ß-glucuronide [extracellular space] <=> regorafenib-N-ß-glucuronide [periplasm]

922. Glucuronate transport in via proton symport regorafenib-glucuronide, periplasmatic
   H+ [periplasm] + regorafenib-N-ß-glucuronide [periplasm] => H+ [cytosol] + regorafenib-N-ß-glucuronide [cytosol]

923. beta-glucuronidase reaction product export regorafenib, periplasmatic
   Regorafenib [cytosol] => Regorafenib [periplasm]

924. Regorafenib diffusion extracellular to periplasm
   Regorafenib [extracellular space] <=> Regorafenib [periplasm]

925. Repaglinide Acyl-Beta-D-Glucuronide diffusion extracellular to periplasm
   Repaglinide Acyl-Beta-D-Glucuronide [extracellular space] <=> Repaglinide Acyl-Beta-D-Glucuronide [periplasm]

926. Glucuronate transport in via proton symport Repaglinide Acyl-Beta-D-Glucuronide, periplasmatic
   H+ [periplasm] + Repaglinide Acyl-Beta-D-Glucuronide [periplasm] => H+ [cytosol] + Repaglinide Acyl-Beta-D-Glucuronide [cytosol]

927. beta-glucuronidase reaction product export Repaglinide, periplasmatic
   Repaglinide [cytosol] => Repaglinide [periplasm]

928. Repaglinide diffusion extracellular to periplasm
   Repaglinide [extracellular space] <=> Repaglinide [periplasm]

929. Riboflavin diffusion extracellular to periplasm
   Riboflavin [extracellular space] <=> Riboflavin [periplasm]

930. riboflavin transport in via proton symport reversible, periplasmatic
   H+ [periplasm] + Riboflavin [periplasm] <=> H+ [cytosol] + Riboflavin [cytosol]

931. D-ribose diffusion extracellular to periplasm
   D-ribose [extracellular space] <=> D-ribose [periplasm]

932. D-ribose transport via ABC system, periplasmatic, EC 3.6.3.17
   ATP [cytosol] + H2O [cytosol] + D-ribose [periplasm] => ADP [cytosol] + H+ [cytosol] + phosphate [cytosol] + D-ribose [cytosol]

933. D-ribose transport out via ABC system, periplasmatic
   ATP [cytosol] + H2O [cytosol] + D-ribose [cytosol] => ADP [cytosol] + H+ [cytosol] + phosphate [cytosol] + D-ribose [periplasm]

934. L-Rhamnose diffusion extracellular to periplasm
   L-Rhamnose [extracellular space] <=> L-Rhamnose [periplasm]

935. L-rhamnose transport via proton symport, periplasmatic
   H+ [periplasm] + L-Rhamnose [periplasm] <=> H+ [cytosol] + L-Rhamnose [cytosol]

936. SKF 104557 Carbamyl Glucuronide diffusion extracellular to periplasm
   SKF 104557 Carbamyl Glucuronide [extracellular space] <=> SKF 104557 Carbamyl Glucuronide [periplasm]

937. Glucuronate transport in via proton symport SKF 104557 Carbamyl Glucuronide, periplasmatic
   H+ [periplasm] + SKF 104557 Carbamyl Glucuronide [periplasm] => H+ [cytosol] + SKF 104557 Carbamyl Glucuronide [cytosol]

938. beta-glucuronidase reaction product export SKF 104557  (N-Despropyl Ropinirole), periplasmatic
   SKF 104557 (N-Despropyl Ropinirole) [cytosol] => SKF 104557 (N-Despropyl Ropinirole) [periplasm]

Subsystem: Transport, periplasmatic